HOT1A3_RAST_annotation_gapfill_model_SEED_model (wosnat/HOT1A3-model): Folate biosynthesis
Organism: an organism or community that the file does not name
11 reactions and 15 genes.
The model file names no subsystems; reactions are grouped by the subsystem or pathway that their identifiers have in BiGG, VMH, KEGG or MetaCyc, so a group may be only a fragment of its pathway.

1. chorismate:L-glutamine aminotransferase (rxn01257_c0), EC 2.6.1.85
   L-Glutamine + Chorismate <-> L-Glutamate + ADC  (cytosol_0)
   Genes: ACZ81_RS10125 or ACZ81_RS06910 or ACZ81_RS12715 or ACZ81_RS01915

2. 4-amino-4-deoxychorismate pyruvate-lyase (rxn03841_c0), EC 4.1.3.38
   ADC -> Pyruvate + H+ + ABEE  (cytosol_0)
   Genes: ACZ81_RS08580

3. 2 amino 4 hydroxy 6 hydroxymethyl 7 8 dihydropteridine diphosphate 4 aminobenzoate 2 amino 4 hydroxydihydropteridine 6 methenyltransferase (rxn02201_c0), EC 2.5.1.15
   ABEE + 2-Amino-4-hydroxy-6-hydroxymethyl-7-8-dihydropteridinediphosphate -> PPi + H+ + Dihydropteroate  (cytosol_0)
   Genes: ACZ81_RS09385 or ACZ81_RS10680

4. 2 amino 4 hydroxy 6 hydroxymethyl 7 8 dihydropteridine 4 aminobenzoate 2 amino 4 hydroxydihydropteridine 6 methenyltransferase (rxn02200_c0), EC 2.5.1.15
   ABEE + 6-hydroxymethyl dihydropterin <-> H2O + Dihydropteroate  (cytosol_0)
   Genes: ACZ81_RS10680 or ACZ81_RS09385

5. GTP 8 9 hydrolase (rxn00302_c0), EC 3.5.4.16
   H2O + GTP -> Formamidopyrimidine nucleoside triphosphate  (cytosol_0)
   Genes: ACZ81_RS18145 or ACZ81_RS18665

6. formamidopyrimidine nucleoside triphosphate amidohydrolase (rxn03419_c0), EC 3.5.4.16
   H2O + Formamidopyrimidine nucleoside triphosphate <-> Formate + H+ + 2,5-Diaminopyrimidine nucleoside triphosphate  (cytosol_0)
   Genes: ACZ81_RS18145 or ACZ81_RS18665

7. 2 5 Diaminopyrimidine nucleoside triphosphate mutase (rxn03421_c0), EC 3.5.4.16
   2,5-Diaminopyrimidine nucleoside triphosphate <-> 2,5-Diamino-6-(5'-triphosphoryl-3',4'-trihydroxy-2'-oxopentyl)- amino-4-oxopyrimidine  (cytosol_0)
   Genes: ACZ81_RS18665 or ACZ81_RS18145

8. 2 Amino 4 hydroxy 6 erythro 1 2 3 trihydroxypropyl dihydropteridine triphosphate hydrolase (rxn03174_c0), EC 3.5.4.16
   2,5-Diamino-6-(5'-triphosphoryl-3',4'-trihydroxy-2'-oxopentyl)- amino-4-oxopyrimidine -> H2O + 7,8-Dihydroneopterin 3'-triphosphate  (cytosol_0)
   Genes: ACZ81_RS18145 or ACZ81_RS18665

9. 2 Amino 4 hydroxy 6 erythro 1 2 3 trihydroxypropyl dihydropteridine triphosphate phosphohydrolase alkaline optimum (rxn03167_c0), EC 3.1.3.1
   3 H2O + 7,8-Dihydroneopterin 3'-triphosphate -> 3 Phosphate + 3 H+ + Dihydroneopterin  (cytosol_0)
   Genes: ACZ81_RS14895 or ACZ81_RS11835 or ACZ81_RS13675

10. 2 amino 4 hydroxy 6 D erythro 1 2 3 trihydroxypropyl 7 8 dihydropteridine glycolaldehyde lyase (rxn02504_c0), EC 4.1.2.25
   Dihydroneopterin <-> Glycolaldehyde + 6-hydroxymethyl dihydropterin  (cytosol_0)
   Genes: ACZ81_RS03295

11. ATP 2 amino 4 hydroxy 6 hydroxymethyl 7 8 dihydropteridine 6 pyrophosphotransferase (rxn02503_c0), EC 2.7.6.3
   ATP + 6-hydroxymethyl dihydropterin -> AMP + H+ + 2-Amino-4-hydroxy-6-hydroxymethyl-7-8-dihydropteridinediphosphate  (cytosol_0)
   Genes: ACZ81_RS17820 or ACZ81_RS03300

Genes: ACZ81_RS09385, ACZ81_RS10680, ACZ81_RS03295, ACZ81_RS18145, ACZ81_RS18665, ACZ81_RS17820, ACZ81_RS03300, ACZ81_RS14895, ACZ81_RS11835, ACZ81_RS13675, ACZ81_RS08580, ACZ81_RS10125, ACZ81_RS06910, ACZ81_RS12715, ACZ81_RS01915